One subsystem of model_modified (SysBioChalmers/EnzymeConstrained_humanModels), a genome-scale metabolic model of Homo sapiens: 12 reactions and 27 genes.

1. HMR_4537, EC 1.14.16.4
   O2 + tetrahydrobiopterin + tryptophan → 4alpha-hydroxytetrahydrobiopterin + 5-hydroxy-L-tryptophan  (cytosol)
   Genes: TPH1

2. HMR_4545, EC 4.1.1.28
   5-hydroxy-L-tryptophan → CO2 + serotonin  (cytosol)
   Genes: DDC

3. HMR_4546, EC 2.3.1.87
   acetyl-CoA + serotonin → CoA + N-acetyl-serotonin  (cytosol)
   Genes: AANAT

4. HMR_4547, EC 2.1.1.4
   N-acetyl-serotonin + SAM → melatonin + SAH  (cytosol)
   Genes: ENSG00000196433

5. HMR_4548, EC 1.14.14.1
   6-hydroxymelatonin + H+ ⇌ hydroxide + melatonin  (cytosol)
   Genes: CYP1B1 or CYP1A1 or CYP1A2

6. HMR_4550, EC 1.13.11.52
   melatonin + O2 → formyl-N-acetyl-5-methoxykynurenamine  (cytosol)
   Genes: IDO1 or IDO2

7. HMR_4558, EC 1.4.3.4
   H2O + O2 + serotonin → 5-hydroxyindoleacetaldehyde + H2O2 + NH3  (cytosol)
   Genes: MAOB or MAOA

8. HMR_4559, EC 1.2.1.3
   5-hydroxyindoleacetaldehyde + H2O + NAD+ → 5-hydroxyindoleacetate + H+ + NADH  (cytosol)
   Genes: ALDH3A2 or ALDH2 or ALDH1B1 or ALDH9A1 or ALDH7A1

9. HMR_4564, EC 2.1.1.4
   5-hydroxyindoleacetate + SAM → 5-methoxyindoleacetate + SAH  (cytosol)
   Genes: ENSG00000196433

10. HMR_4560, EC 1.2.3.1
   5-hydroxyindoleacetaldehyde + H2O + O2 → 5-hydroxyindoleacetate + H2O2  (cytosol)
   Genes: AOX1

11. HMR_4561, EC 1.1.1.1
   5-hydroxyindoleacetaldehyde + H+ + NADPH ⇌ 5-hydroxytryptophol + NADP+  (cytosol)
   Genes: ADHFE1 or ADH6 or ADH1A or ADH7 or ADH1B or ADH5 or ADH4 or ADH1C

12. HMR_4563, EC 2.1.1.6
   5-hydroxytryptophol + SAM → 5-methoxytryptophol + SAH  (cytosol)
   Genes: COMT or LRRC51

Genes: TPH1, DDC, AANAT, ENSG00000196433, CYP1B1, CYP1A1, CYP1A2, IDO1, IDO2, MAOB, MAOA, ALDH3A2, ALDH2, ALDH1B1, ALDH9A1, ALDH7A1, AOX1, ADHFE1, ADH6, ADH1A, ADH7, ADH1B, ADH5, ADH4, ADH1C, COMT, LRRC51

Subsystem: Serotonin and melatonin biosynthesis